One subsystem of AGORA2 Escherichia coli KTE118, a genome-scale metabolic model of Escherichia coli KTE118, version 2.01: 1135 reactions (part 4 of 6).

reaction | equation | compartment | EC | gene rule | PMID
sn-Glycerol 3-phosphate transport via ABC system, periplasmatic | ATP [cytosol] + Glycerol 3-phosphate [periplasm] + H2O [cytosol] => ADP [cytosol] + Glycerol 3-phosphate [cytosol] + H+ [cytosol] + phosphate [cytosol] | several | 3.6.3.20 | - | -
glycerol-3-phosphate transport in via proton symport irreversible, periplasmatic | Glycerol 3-phosphate [periplasm] + H+ [periplasm] => Glycerol 3-phosphate [cytosol] + H+ [cytosol] | several | - | - | -
glycolate diffusion extracellular to periplasm | glycolate [extracellular space] <=> glycolate [periplasm] | several | - | - | -
glycolate transport via proton symport, reversible, periplasmatic | glycolate [periplasm] + H+ [periplasm] <=> glycolate [cytosol] + H+ [cytosol] | several | - | - | -
Gly-Cys diffusion extracellular to periplasm | Gly-Cys [extracellular space] <=> Gly-Cys [periplasm] | several | - | - | -
Gly-Cys ABC transporter, periplasmatic | ATP [cytosol] + Gly-Cys [periplasm] + H2O [cytosol] => ADP [cytosol] + Gly-Cys [cytosol] + H+ [cytosol] + phosphate [cytosol] | several | - | - | -
Glycerol diffusion extracellular to periplasm | Glycerol [extracellular space] <=> Glycerol [periplasm] | several | - | - | -
Glycerol Transport via Channel, periplasmatic | Glycerol [cytosol] <=> Glycerol [periplasm] | several | - | - | -
Glycyl-L-glutamine diffusion extracellular to periplasm | Glycyl-L-glutamine [extracellular space] <=> Glycyl-L-glutamine [periplasm] | several | - | - | -
Glycyl-L-glutamine transport via ABC system, periplasmatic | ATP [cytosol] + Glycyl-L-glutamine [periplasm] + H2O [cytosol] => ADP [cytosol] + Glycyl-L-glutamine [cytosol] + H+ [cytosol] + phosphate [cytosol] | several | - | - | -
Glycyl-L-glutamate diffusion extracellular to periplasm | Glycyl-L-glutamate [extracellular space] <=> Glycyl-L-glutamate [periplasm] | several | - | - | -
Glycyl-L-glutamate transport via ABC system, periplasmatic | ATP [cytosol] + Glycyl-L-glutamate [periplasm] + H2O [cytosol] => ADP [cytosol] + Glycyl-L-glutamate [cytosol] + H+ [cytosol] + phosphate [cytosol] | several | - | - | -
Glycylleucine diffusion extracellular to periplasm | Glycylleucine [extracellular space] <=> Glycylleucine [periplasm] | several | - | - | -
Transport of Glycylleucine by the Apical Pept1 Amino Acid Transporters, periplasmatic | Glycylleucine [periplasm] + H+ [periplasm] => Glycylleucine [cytosol] + H+ [cytosol] | several | - | - | -
Glycyl-L-methionine diffusion extracellular to periplasm | Glycyl-L-methionine [extracellular space] <=> Glycyl-L-methionine [periplasm] | several | - | - | -
Glycyl-L-methionine transport via ABC system, periplasmatic | ATP [cytosol] + Glycyl-L-methionine [periplasm] + H2O [cytosol] => ADP [cytosol] + Glycyl-L-methionine [cytosol] + H+ [cytosol] + phosphate [cytosol] | several | - | - | -
Glycylphenylalanine diffusion extracellular to periplasm | Glycylphenylalanine [extracellular space] <=> Glycylphenylalanine [periplasm] | several | - | - | -
Glycyl-L-phenylalanine transport via ABC system, periplasmatic | ATP [cytosol] + Glycylphenylalanine [periplasm] + H2O [cytosol] => ADP [cytosol] + Glycylphenylalanine [cytosol] + H+ [cytosol] + phosphate [cytosol] | several | - | - | -
Glycylproline diffusion extracellular to periplasm | Glycylproline [extracellular space] <=> Glycylproline [periplasm] | several | - | - | -
Glycyl-L-proline transport via ABC system, periplasmatic | ATP [cytosol] + Glycylproline [periplasm] + H2O [cytosol] => ADP [cytosol] + Glycylproline [cytosol] + H+ [cytosol] + phosphate [cytosol] | several | - | - | -
Glycyl-L-tyrosine diffusion extracellular to periplasm | Glycyl-L-tyrosine [extracellular space] <=> Glycyl-L-tyrosine [periplasm] | several | - | - | -
Glycyl-L-tyrosine transport via ABC system, periplasmatic | ATP [cytosol] + Glycyl-L-tyrosine [periplasm] + H2O [cytosol] => ADP [cytosol] + Glycyl-L-tyrosine [cytosol] + H+ [cytosol] + phosphate [cytosol] | several | - | - | -
Glycine diffusion extracellular to periplasm | Glycine [extracellular space] <=> Glycine [periplasm] | several | - | - | -
Glycine Reversible Transport via Proton Symport, periplasmatic | Glycine [periplasm] + H+ [periplasm] <=> Glycine [cytosol] + H+ [cytosol] | several | - | - | -
Gemfibrozil 1-O-Beta-Glucuronide diffusion extracellular to periplasm | Gemfibrozil 1-O-Beta-Glucuronide [extracellular space] <=> Gemfibrozil 1-O-Beta-Glucuronide [periplasm] | several | - | - | -
Glucuronate transport in via proton symport Gemfibrozil 1-O-Beta-Glucuronide, periplasmatic | Gemfibrozil 1-O-Beta-Glucuronide [periplasm] + H+ [periplasm] => Gemfibrozil 1-O-Beta-Glucuronide [cytosol] + H+ [cytosol] | several | - | - | -
M3 Glucuronide diffusion extracellular to periplasm | M3 Glucuronide [extracellular space] <=> M3 Glucuronide [periplasm] | several | - | - | -
Glucuronate transport in via proton symport M3 Glucuronide, periplasmatic | M3 Glucuronide [periplasm] + H+ [periplasm] => M3 Glucuronide [cytosol] + H+ [cytosol] | several | - | - | -
beta-glucuronidase reaction product export Gemfibrozil M3 (Benzoic Acid Metabolite), periplasmatic | Gemfibrozil M3 (Benzoic Acid Metabolite) [cytosol] => Gemfibrozil M3 (Benzoic Acid Metabolite) [periplasm] | several | - | - | -
Gemfibrozil M3 (Benzoic Acid Metabolite) diffusion extracellular to periplasm | Gemfibrozil M3 (Benzoic Acid Metabolite) [extracellular space] <=> Gemfibrozil M3 (Benzoic Acid Metabolite) [periplasm] | several | - | - | -
M2 Glucuronide diffusion extracellular to periplasm | M2 Glucuronide [extracellular space] <=> M2 Glucuronide [periplasm] | several | - | - | -
Glucuronate transport in via proton symport M2 Glucuronide, periplasmatic | M2 Glucuronide [periplasm] + H+ [periplasm] => M2 Glucuronide [cytosol] + H+ [cytosol] | several | - | - | -
beta-glucuronidase reaction product export Gemfibrozil M2 (Benzyl Alcohol Metabolite), periplasmatic | Gemfibrozil M2 (Benzyl Alcohol Metabolite) [cytosol] => Gemfibrozil M2 (Benzyl Alcohol Metabolite) [periplasm] | several | - | - | -
Gemfibrozil M2 (Benzyl Alcohol Metabolite) diffusion extracellular to periplasm | Gemfibrozil M2 (Benzyl Alcohol Metabolite) [extracellular space] <=> Gemfibrozil M2 (Benzyl Alcohol Metabolite) [periplasm] | several | - | - | -
M1 Glucuronide diffusion extracellular to periplasm | M1 Glucuronide [extracellular space] <=> M1 Glucuronide [periplasm] | several | - | - | -
Glucuronate transport in via proton symport M1 Glucuronide, periplasmatic | M1 Glucuronide [periplasm] + H+ [periplasm] => M1 Glucuronide [cytosol] + H+ [cytosol] | several | - | - | -
beta-glucuronidase reaction product export Gemfibrozil M1 (4-Ring Hydroxylated Metabolite), periplasmatic | Gemfibrozil M1 (4-Ring Hydroxylated Metabolite) [cytosol] => Gemfibrozil M1 (4-Ring Hydroxylated Metabolite) [periplasm] | several | - | - | -
Gemfibrozil M1 (4-Ring Hydroxylated Metabolite) diffusion extracellular to periplasm | Gemfibrozil M1 (4-Ring Hydroxylated Metabolite) [extracellular space] <=> Gemfibrozil M1 (4-Ring Hydroxylated Metabolite) [periplasm] | several | - | - | -
beta-glucuronidase reaction product export Gemfibrozil, periplasmatic | Gemfibrozil [cytosol] => Gemfibrozil [periplasm] | several | - | - | -
Gemfibrozil diffusion extracellular to periplasm | Gemfibrozil [extracellular space] <=> Gemfibrozil [periplasm] | several | - | - | -
Guanosine diffusion extracellular to periplasm | Guanosine [extracellular space] <=> Guanosine [periplasm] | several | - | - | -
Guanosine Transport in via Proton Symport Reversible, periplasmatic | Guanosine [periplasm] + H+ [periplasm] <=> Guanosine [cytosol] + H+ [cytosol] | several | - | - | -
glucuronide-thiomethyl-acetaminophen conjugate diffusion extracellular to periplasm | glucuronide-thiomethyl-acetaminophen conjugate [extracellular space] <=> glucuronide-thiomethyl-acetaminophen conjugate [periplasm] | several | - | - | -
Glucuronate transport in via proton symport glucuronide-thiomethyl-acetaminophen conjugate, periplasmatic | glucuronide-thiomethyl-acetaminophen conjugate [periplasm] + H+ [periplasm] => glucuronide-thiomethyl-acetaminophen conjugate [cytosol] + H+ [cytosol] | several | - | - | -
Water diffusion extracellular to periplasm | H2O [extracellular space] <=> H2O [periplasm] | several | - | - | -
H2O Transport via Diffusion, periplasmatic | H2O [periplasm] <=> H2O [cytosol] | several | - | - | -
hydrogen transport, periplasmatic | Hydrogen [cytosol] <=> Hydrogen [periplasm] | several | - | - | -
Hydrogen diffusion extracellular to periplasm | Hydrogen [extracellular space] <=> Hydrogen [periplasm] | several | - | - | -
Hexadecanoate (n-C16:0) diffusion extracellular to periplasm | Hexadecanoate (n-C16:0) [extracellular space] <=> Hexadecanoate (n-C16:0) [periplasm] | several | - | - | -
Hexadecanoate transport via proton symport, periplasmatic | H+ [periplasm] + Hexadecanoate (n-C16:0) [periplasm] => H+ [cytosol] + Hexadecanoate (n-C16:0) [cytosol] | several | - | - | -
hexanesulfonate diffusion extracellular to periplasm | hexanesulfonate [extracellular space] <=> hexanesulfonate [periplasm] | several | - | - | -
hexanesulfonate transport via ABC system, periplasmatic | ATP [cytosol] + H2O [cytosol] + hexanesulfonate [periplasm] => ADP [cytosol] + H+ [cytosol] + hexanesulfonate [cytosol] + phosphate [cytosol] | several | - | - | -
Mercury (Hg+2) ABC transporter, periplasmatic | ATP [cytosol] + H2O [cytosol] + Hg2+ [cytosol] => ADP [cytosol] + H+ [cytosol] + Hg2+ [periplasm] + phosphate [cytosol] | several | - | - | -
Hg2+ diffusion extracellular to periplasm | Hg2+ [extracellular space] <=> Hg2+ [periplasm] | several | - | - | -
L-histidine diffusion extracellular to periplasm | L-histidine [extracellular space] <=> L-histidine [periplasm] | several | - | - | -
Transport of L-Histidine by Y+ Transporter, periplasmatic | L-histidine [cytosol] <=> L-histidine [periplasm] | several | - | - | -
L-histidine transport via ABC system, periplasmatic | ATP [cytosol] + H2O [cytosol] + L-histidine [periplasm] => ADP [cytosol] + H+ [cytosol] + L-histidine [cytosol] + phosphate [cytosol] | several | 3.6.3.21 | - | -
L histidine transport in via proton symport, periplasmatic | H+ [periplasm] + L-histidine [periplasm] => H+ [cytosol] + L-histidine [cytosol] | several | - | - | -
Hesperetin 3,7-Diglucuronide diffusion extracellular to periplasm | Hesperetin 3,7-Diglucuronide [extracellular space] <=> Hesperetin 3,7-Diglucuronide [periplasm] | several | - | - | -
Glucuronate transport in via proton symport Hesperetin 3 7-Diglucuronide, periplasmatic | H+ [periplasm] + Hesperetin 3,7-Diglucuronide [periplasm] => H+ [cytosol] + Hesperetin 3,7-Diglucuronide [cytosol] | several | - | - | -
Hesperetin 3-O-Glucuronide 7-Sulfate diffusion extracellular to periplasm | Hesperetin 3-O-Glucuronide 7-Sulfate [extracellular space] <=> Hesperetin 3-O-Glucuronide 7-Sulfate [periplasm] | several | - | - | -
Glucuronate transport in via proton symport Hesperetin 3-O-Glucuronide 7-Sulfate, periplasmatic | H+ [periplasm] + Hesperetin 3-O-Glucuronide 7-Sulfate [periplasm] => H+ [cytosol] + Hesperetin 3-O-Glucuronide 7-Sulfate [cytosol] | several | - | - | -
Hesperetin 3-O-Glucuronide (Aglycone Of Hesperidin) diffusion extracellular to periplasm | Hesperetin 3-O-Glucuronide (Aglycone Of Hesperidin) [extracellular space] <=> Hesperetin 3-O-Glucuronide (Aglycone Of Hesperidin) [periplasm] | several | - | - | -
Glucuronate transport in via proton symport Hesperetin 3-O-Glucuronide (Aglycone Of Hesperidin), periplasmatic | H+ [periplasm] + Hesperetin 3-O-Glucuronide (Aglycone Of Hesperidin) [periplasm] => H+ [cytosol] + Hesperetin 3-O-Glucuronide (Aglycone Of Hesperidin) [cytosol] | several | - | - | -
beta-glucuronidase reaction product export Hesperetin 3-O-Glucuronide (Aglycone Of Hesperidin), periplasmatic | Hesperetin 3-O-Glucuronide (Aglycone Of Hesperidin) [cytosol] => Hesperetin 3-O-Glucuronide (Aglycone Of Hesperidin) [periplasm] | several | - | - | -
beta-glucuronidase reaction product export Hesperetin 3-O-Sulfate, periplasmatic | Hesperetin 3-O-Sulfate [cytosol] => Hesperetin 3-O-Sulfate [periplasm] | several | - | - | -
Hesperetin 3-O-Sulfate diffusion extracellular to periplasm | Hesperetin 3-O-Sulfate [extracellular space] <=> Hesperetin 3-O-Sulfate [periplasm] | several | - | - | -
Hesperetin 7-O-Glucuronide 3-Sulfate diffusion extracellular to periplasm | Hesperetin 7-O-Glucuronide 3-Sulfate [extracellular space] <=> Hesperetin 7-O-Glucuronide 3-Sulfate [periplasm] | several | - | - | -
Glucuronate transport in via proton symport Hesperetin 7-O-Glucuronide 3-Sulfate, periplasmatic | H+ [periplasm] + Hesperetin 7-O-Glucuronide 3-Sulfate [periplasm] => H+ [cytosol] + Hesperetin 7-O-Glucuronide 3-Sulfate [cytosol] | several | - | - | -
Hesperetin 7-O-Glucuronide (Aglycone Of Hesperidin) diffusion extracellular to periplasm | Hesperetin 7-O-Glucuronide (Aglycone Of Hesperidin) [extracellular space] <=> Hesperetin 7-O-Glucuronide (Aglycone Of Hesperidin) [periplasm] | several | - | - | -
Glucuronate transport in via proton symport Hesperetin 7-O-Glucuronide (Aglycone Of Hesperidin), periplasmatic | H+ [periplasm] + Hesperetin 7-O-Glucuronide (Aglycone Of Hesperidin) [periplasm] => H+ [cytosol] + Hesperetin 7-O-Glucuronide (Aglycone Of Hesperidin) [cytosol] | several | - | - | -
beta-glucuronidase reaction product export Hesperetin 7-O-Glucuronide (Aglycone Of Hesperidin), periplasmatic | Hesperetin 7-O-Glucuronide (Aglycone Of Hesperidin) [cytosol] => Hesperetin 7-O-Glucuronide (Aglycone Of Hesperidin) [periplasm] | several | - | - | -
beta-glucuronidase reaction product export Hesperetin 7-O-Sulfate, periplasmatic | Hesperetin 7-O-Sulfate [cytosol] => Hesperetin 7-O-Sulfate [periplasm] | several | - | - | -
Hesperetin 7-O-Sulfate diffusion extracellular to periplasm | Hesperetin 7-O-Sulfate [extracellular space] <=> Hesperetin 7-O-Sulfate [periplasm] | several | - | - | -
beta-glucuronidase reaction product export Hesperetin, periplasmatic | Hesperetin [cytosol] => Hesperetin [periplasm] | several | - | - | -
Hesperetin diffusion extracellular to periplasm | Hesperetin [extracellular space] <=> Hesperetin [periplasm] | several | - | - | -
Hypoxanthine diffusion extracellular to periplasm | Hypoxanthine [extracellular space] <=> Hypoxanthine [periplasm] | several | - | - | -
Hypoxanthine transport irreversible, periplasmatic | Hypoxanthine [periplasm] => Hypoxanthine [cytosol] | several | - | - | -
proton diffusion extracellular to periplasm | H+ [extracellular space] <=> H+ [periplasm] | several | - | - | -
ibuprofen acyl glucuronide diffusion extracellular to periplasm | ibuprofen acyl glucuronide [extracellular space] <=> ibuprofen acyl glucuronide [periplasm] | several | - | - | -
Glucuronate transport in via proton symport ibuprofen acyl glucuronide, periplasmatic | H+ [periplasm] + ibuprofen acyl glucuronide [periplasm] => H+ [cytosol] + ibuprofen acyl glucuronide [cytosol] | several | - | - | -
beta-glucuronidase reaction product export ibuprofen-S, periplasmatic | ibuprofen-S [cytosol] => ibuprofen-S [periplasm] | several | - | - | -
ibuprofen-S diffusion extracellular to periplasm | ibuprofen-S [extracellular space] <=> ibuprofen-S [periplasm] | several | - | - | -
L-Idonate diffusion extracellular to periplasm | L-Idonate [extracellular space] <=> L-Idonate [periplasm] | several | - | - | -
L-idonate transport via proton symport, reversible, periplasmatic | H+ [periplasm] + L-Idonate [periplasm] <=> H+ [cytosol] + L-Idonate [cytosol] | several | 3.6.3 | - | -
L-isoleucine diffusion extracellular to periplasm | L-isoleucine [extracellular space] <=> L-isoleucine [periplasm] | several | - | - | -
L-isoleucine transport via ABC system, periplasmatic | ATP [cytosol] + H2O [cytosol] + L-isoleucine [periplasm] => ADP [cytosol] + H+ [cytosol] + L-isoleucine [cytosol] + phosphate [cytosol] | several | - | - | -
L-isoleucine reversible transport via proton symport, periplasmatic | H+ [periplasm] + L-isoleucine [periplasm] <=> H+ [cytosol] + L-isoleucine [cytosol] | several | - | - | -
Indomethacin Glucuronide diffusion extracellular to periplasm | Indomethacin Glucuronide [extracellular space] <=> Indomethacin Glucuronide [periplasm] | several | - | - | -
Glucuronate transport in via proton symport Indomethacin Glucuronide, periplasmatic | H+ [periplasm] + Indomethacin Glucuronide [periplasm] => H+ [cytosol] + Indomethacin Glucuronide [cytosol] | several | - | - | -
beta-glucuronidase reaction product export Indomethacin, periplasmatic | Indomethacin [cytosol] => Indomethacin [periplasm] | several | - | - | -
Indomethacin diffusion extracellular to periplasm | Indomethacin [extracellular space] <=> Indomethacin [periplasm] | several | - | - | -
indole-3-acetate diffusion extracellular to periplasm | indole-3-acetate [extracellular space] <=> indole-3-acetate [periplasm] | several | - | - | -
Indole-3-acetate transport in via proton symport reversible, periplasmatic | H+ [periplasm] + indole-3-acetate [periplasm] <=> H+ [cytosol] + indole-3-acetate [cytosol] | several | - | - | -
Indole diffusion extracellular to periplasm | Indole [extracellular space] <=> Indole [periplasm] | several | - | - | -
Indole transport via proton symport, reversible, periplasmatic | H+ [periplasm] + Indole [periplasm] <=> H+ [cytosol] + Indole [cytosol] | several | - | - | -
Inosine diffusion extracellular to periplasm | Inosine [extracellular space] <=> Inosine [periplasm] | several | - | - | -
Inosine Transport in via Proton Symport, Reversible, periplasmatic | H+ [periplasm] + Inosine [periplasm] <=> H+ [cytosol] + Inosine [cytosol] | several | - | - | -
Indanyl Glucuronide M1 diffusion extracellular to periplasm | Indanyl Glucuronide M1 [extracellular space] <=> Indanyl Glucuronide M1 [periplasm] | several | - | - | -
Glucuronate transport in via proton symport Indanyl Glucuronide M1, periplasmatic | H+ [periplasm] + Indanyl Glucuronide M1 [periplasm] => H+ [cytosol] + Indanyl Glucuronide M1 [cytosol] | several | - | - | -
beta-glucuronidase reaction product export Indinavir, periplasmatic | Indinavir [cytosol] => Indinavir [periplasm] | several | - | - | -
Indinavir diffusion extracellular to periplasm | Indinavir [extracellular space] <=> Indinavir [periplasm] | several | - | - | -
Isethionic acid diffusion extracellular to periplasm | Isethionic acid [extracellular space] <=> Isethionic acid [periplasm] | several | - | - | -
isethionate transport via ABC system, periplasmatic | ATP [cytosol] + H2O [cytosol] + Isethionic acid [periplasm] => ADP [cytosol] + H+ [cytosol] + Isethionic acid [cytosol] + phosphate [cytosol] | several | - | - | -
Isoniazid diffusion extracellular to periplasm | Isoniazid [extracellular space] <=> Isoniazid [periplasm] | several | - | - | -
Isoniazid permease, periplasmatic | Isoniazid [periplasm] <=> Isoniazid [cytosol] | several | - | - | -
Isosorbide 5-Mononitrate 2-Beta-D-Glucuronide diffusion extracellular to periplasm | Isosorbide 5-Mononitrate 2-Beta-D-Glucuronide [extracellular space] <=> Isosorbide 5-Mononitrate 2-Beta-D-Glucuronide [periplasm] | several | - | - | -
Glucuronate transport in via proton symport Isosorbide 5-Mononitrate 2-Beta-D-Glucuronide, periplasmatic | H+ [periplasm] + Isosorbide 5-Mononitrate 2-Beta-D-Glucuronide [periplasm] => H+ [cytosol] + Isosorbide 5-Mononitrate 2-Beta-D-Glucuronide [cytosol] | several | - | - | -
beta-glucuronidase reaction product export Isosorbide 5-Mononitrate, periplasmatic | Isosorbide 5-Mononitrate [cytosol] => Isosorbide 5-Mononitrate [periplasm] | several | - | - | -
Isosorbide 5-Mononitrate  diffusion extracellular to periplasm | Isosorbide 5-Mononitrate [extracellular space] <=> Isosorbide 5-Mononitrate [periplasm] | several | - | - | -
Ketoprofen Glucuronide diffusion extracellular to periplasm | Ketoprofen Glucuronide [extracellular space] <=> Ketoprofen Glucuronide [periplasm] | several | - | - | -
Glucuronate transport in via proton symport Ketoprofen Glucuronide, periplasmatic | H+ [periplasm] + Ketoprofen Glucuronide [periplasm] => H+ [cytosol] + Ketoprofen Glucuronide [cytosol] | several | - | - | -
beta-glucuronidase reaction product export Ketoprofen (2-(3-Benzoylphenyl)Propionic Acid), periplasmatic | Ketoprofen (2-(3-Benzoylphenyl)Propionic Acid) [cytosol] => Ketoprofen (2-(3-Benzoylphenyl)Propionic Acid) [periplasm] | several | - | - | -
Ketoprofen (2-(3-Benzoylphenyl)Propionic Acid) diffusion extracellular to periplasm | Ketoprofen (2-(3-Benzoylphenyl)Propionic Acid) [extracellular space] <=> Ketoprofen (2-(3-Benzoylphenyl)Propionic Acid) [periplasm] | several | - | - | -
potassium diffusion extracellular to periplasm | potassium [extracellular space] <=> potassium [periplasm] | several | - | - | -
potassium transport via uniport reversible (facilitated diffusion), periplasmatic | potassium [periplasm] <=> potassium [cytosol] | several | - | - | -
potassium proton antiporter irreversible, periplasmatic | H+ [periplasm] + potassium [cytosol] => H+ [cytosol] + potassium [periplasm] | several | - | - | -
Lactulose diffusion extracellular to periplasm | Lactulose [extracellular space] <=> Lactulose [periplasm] | several | - | - | -
Lactulose transport via proton symport, periplasmatic | H+ [periplasm] + Lactulose [periplasm] <=> H+ [cytosol] + Lactulose [cytosol] | several | - | - | -
D-lactate diffusion extracellular to periplasm | D-lactate [extracellular space] <=> D-lactate [periplasm] | several | - | - | -
D-Lactate Transport via Proton Symport, periplasmatic | H+ [periplasm] + D-lactate [periplasm] <=> H+ [cytosol] + D-lactate [cytosol] | several | - | - | -
L-lactate diffusion extracellular to periplasm | L-lactate [extracellular space] <=> L-lactate [periplasm] | several | - | - | -
L-Lactate Reversible Transport via Proton Symport, periplasmatic | H+ [periplasm] + L-lactate [periplasm] <=> H+ [cytosol] + L-lactate [cytosol] | several | - | - | -
Lactose diffusion extracellular to periplasm | Lactose [extracellular space] <=> Lactose [periplasm] | several | - | - | -
lactose transport via ABC system (import), periplasmatic | ATP [cytosol] + H2O [cytosol] + Lactose [periplasm] => ADP [cytosol] + H+ [cytosol] + Lactose [cytosol] + phosphate [cytosol] | several | - | - | -
Lactose transport via proton symport, periplasmatic | H+ [periplasm] + Lactose [periplasm] <=> H+ [cytosol] + Lactose [cytosol] | several | - | - | -
L-cysteate(1-) diffusion extracellular to periplasm | L-cysteate(1-) [extracellular space] <=> L-cysteate(1-) [periplasm] | several | - | - | -
L-cysteate transport via ABC system, periplasmatic | L-cysteate(1-) [periplasm] + ATP [cytosol] + H2O [cytosol] => L-cysteate(1-) [cytosol] + ADP [cytosol] + H+ [cytosol] + phosphate [cytosol] | several | - | - | -
L-leucine diffusion extracellular to periplasm | L-leucine [extracellular space] <=> L-leucine [periplasm] | several | - | - | -
L-leucine transport via ABC system, periplasmatic | ATP [cytosol] + H2O [cytosol] + L-leucine [periplasm] => ADP [cytosol] + H+ [cytosol] + L-leucine [cytosol] + phosphate [cytosol] | several | - | - | -
L-leucine reversible transport via proton symport, periplasmatic | H+ [periplasm] + L-leucine [periplasm] <=> H+ [cytosol] + L-leucine [cytosol] | several | - | - | -
beta-glucuronidase reaction product export Losartan-E3174/ losartan-M6, periplasmatic | Losartan-E3174/ losartan-M6 [cytosol] => Losartan-E3174/ losartan-M6 [periplasm] | several | - | - | -
Losartan-E3174/ losartan-M6 diffusion extracellular to periplasm | Losartan-E3174/ losartan-M6 [extracellular space] <=> Losartan-E3174/ losartan-M6 [periplasm] | several | - | - | -
Losartan-N1-glucuronide diffusion extracellular to periplasm | Losartan-N1-glucuronide [extracellular space] <=> Losartan-N1-glucuronide [periplasm] | several | - | - | -
Glucuronate transport in via proton symport Losartan-N1-glucuronide, periplasmatic | H+ [periplasm] + Losartan-N1-glucuronide [periplasm] => H+ [cytosol] + Losartan-N1-glucuronide [cytosol] | several | - | - | -
Losartan-M4 (glucuronide derivative) diffusion extracellular to periplasm | Losartan-M4 (glucuronide derivative) [extracellular space] <=> Losartan-M4 (glucuronide derivative) [periplasm] | several | - | - | -
Glucuronate transport in via proton symport Losartan-M4 (glucuronide derivative), periplasmatic | H+ [periplasm] + Losartan-M4 (glucuronide derivative) [periplasm] => H+ [cytosol] + Losartan-M4 (glucuronide derivative) [cytosol] | several | - | - | -
Losartan-N2-glucuronide / Losartan-M7 diffusion extracellular to periplasm | Losartan-N2-glucuronide / Losartan-M7 [extracellular space] <=> Losartan-N2-glucuronide / Losartan-M7 [periplasm] | several | - | - | -
Glucuronate transport in via proton symport Losartan-N2-glucuronide / Losartan-M7, periplasmatic | H+ [periplasm] + Losartan-N2-glucuronide / Losartan-M7 [periplasm] => H+ [cytosol] + Losartan-N2-glucuronide / Losartan-M7 [cytosol] | several | - | - | -
beta-glucuronidase reaction product export Losartan, periplasmatic | Losartan [cytosol] => Losartan [periplasm] | several | - | - | -
Losartan diffusion extracellular to periplasm | Losartan [extracellular space] <=> Losartan [periplasm] | several | - | - | -
Glycodeoxycholic Acid diffusion extracellular to periplasm | Glycodeoxycholic Acid [extracellular space] <=> Glycodeoxycholic Acid [periplasm] | several | - | - | -
Maltohexaose diffusion extracellular to periplasm | Maltohexaose [extracellular space] <=> Maltohexaose [periplasm] | several | - | - | -
maltohexaose transport via ABC system, periplasmatic | ATP [cytosol] + H2O [cytosol] + Maltohexaose [periplasm] => ADP [cytosol] + H+ [cytosol] + Maltohexaose [cytosol] + phosphate [cytosol] | several | - | - | -
maltotriose diffusion extracellular to periplasm | maltotriose [extracellular space] <=> maltotriose [periplasm] | several | - | - | -
Maltotriose transport via ABC system, periplasmatic | ATP [cytosol] + H2O [cytosol] + maltotriose [periplasm] => ADP [cytosol] + H+ [cytosol] + maltotriose [cytosol] + phosphate [cytosol] | several | 3.6.3 | - | -
Maltose diffusion extracellular to periplasm | Maltose [extracellular space] <=> Maltose [periplasm] | several | - | - | -
maltose transport via ABC system, periplasmatic | ATP [cytosol] + H2O [cytosol] + Maltose [periplasm] => ADP [cytosol] + H+ [cytosol] + Maltose [cytosol] + phosphate [cytosol] | several | 3.6.3.19 | - | -
maltose transport via PEP:Pyr PTS, periplasmatic | Maltose [periplasm] + Phosphoenolpyruvate [cytosol] => Maltose 6-phosphate [cytosol] + Pyruvate [cytosol] | several | - | - | -
(S)-malate(2-) diffusion extracellular to periplasm | L-malate [extracellular space] <=> L-malate [periplasm] | several | - | - | -
Malate transport via proton symport (2 H), periplasmatic | 2 H+ [periplasm] + L-malate [periplasm] => 2 H+ [cytosol] + L-malate [cytosol] | several | - | - | -
L-malate reversible transport via proton symport, periplasmatic | H+ [periplasm] + L-malate [periplasm] <=> H+ [cytosol] + L-malate [cytosol] | several | - | - | -
D-Mannose 6-phosphate diffusion extracellular to periplasm | D-Mannose 6-phosphate [extracellular space] <=> D-Mannose 6-phosphate [periplasm] | several | - | - | -
Mannose-6-phosphate transport via phosphate antiport, periplasmatic | D-Mannose 6-phosphate [periplasm] + 2 phosphate [cytosol] => D-Mannose 6-phosphate [cytosol] + 2 phosphate [periplasm] | several | - | - | -
mannotriose (beta-1,4) diffusion extracellular to periplasm | mannotriose (beta-1,4) [extracellular space] <=> mannotriose (beta-1,4) [periplasm] | several | - | - | -
mannotriose transport via ABC transporter, periplasmatic | ATP [cytosol] + H2O [cytosol] + mannotriose (beta-1,4) [periplasm] => ADP [cytosol] + H+ [cytosol] + mannotriose (beta-1,4) [cytosol] + phosphate [cytosol] | several | - | - | -
D-Mannose diffusion extracellular to periplasm | D-Mannose [extracellular space] <=> D-Mannose [periplasm] | several | - | - | -
mannose transport via ABC transporter, periplasmatic | ATP [cytosol] + H2O [cytosol] + D-Mannose [periplasm] => ADP [cytosol] + H+ [cytosol] + D-Mannose [cytosol] + phosphate [cytosol] | several | - | - | -
D-mannose transport via PEP:Pyr PTS, periplasmatic | D-Mannose [periplasm] + Phosphoenolpyruvate [cytosol] => D-Mannose 6-phosphate [cytosol] + Pyruvate [cytosol] | several | - | - | -
Midazolam-Glucuronide diffusion extracellular to periplasm | Midazolam-Glucuronide [extracellular space] <=> Midazolam-Glucuronide [periplasm] | several | - | - | -
Glucuronate transport in via proton symport Midazolam-glucuronide, periplasmatic | H+ [periplasm] + Midazolam-Glucuronide [periplasm] => H+ [cytosol] + Midazolam-Glucuronide [cytosol] | several | - | - | -
Midazolam Glucuronide diffusion extracellular to periplasm | Midazolam Glucuronide [extracellular space] <=> Midazolam Glucuronide [periplasm] | several | - | - | -
Glucuronate transport in via proton symport Midazolam Glucuronide, periplasmatic | H+ [periplasm] + Midazolam Glucuronide [periplasm] => H+ [cytosol] + Midazolam Glucuronide [cytosol] | several | - | - | -
beta-glucuronidase reaction product export Midazolam, periplasmatic | Midazolam [cytosol] => Midazolam [periplasm] | several | - | - | -
Midazolam diffusion extracellular to periplasm | Midazolam [extracellular space] <=> Midazolam [periplasm] | several | - | - | -
methanol diffusion extracellular to periplasm | methanol [extracellular space] <=> methanol [periplasm] | several | - | - | -
Methanol Diffusion, periplasmatic | methanol [periplasm] <=> methanol [cytosol] | several | - | - | -
L-methionyl-L-alanine diffusion extracellular to periplasm | L-methionyl-L-alanine [extracellular space] <=> L-methionyl-L-alanine [periplasm] | several | - | - | -
L-methionyl-L-alanine transport via ABC system, periplasmatic | ATP [cytosol] + H2O [cytosol] + L-methionyl-L-alanine [periplasm] => ADP [cytosol] + H+ [cytosol] + L-methionyl-L-alanine [cytosol] + phosphate [cytosol] | several | - | - | -
L-methionine-R-sulfoxide diffusion extracellular to periplasm | L-methionine-R-sulfoxide [extracellular space] <=> L-methionine-R-sulfoxide [periplasm] | several | - | - | -
L-methionine R-oxide transport via ABC system, periplasmatic | ATP [cytosol] + H2O [cytosol] + L-methionine-R-sulfoxide [periplasm] => ADP [cytosol] + H+ [cytosol] + L-methionine-R-sulfoxide [cytosol] + phosphate [cytosol] | several | - | - | -
L-Methionine Sulfoxide diffusion extracellular to periplasm | L-Methionine Sulfoxide [extracellular space] <=> L-Methionine Sulfoxide [periplasm] | several | - | - | -
L-methionine S-oxide transport via ABC system, periplasmatic | ATP [cytosol] + H2O [cytosol] + L-Methionine Sulfoxide [periplasm] => ADP [cytosol] + H+ [cytosol] + L-Methionine Sulfoxide [cytosol] + phosphate [cytosol] | several | - | - | -
D-Methionine diffusion extracellular to periplasm | D-Methionine [extracellular space] <=> D-Methionine [periplasm] | several | - | - | -
D-methionine transport via ABC system, periplasmatic | ATP [cytosol] + H2O [cytosol] + D-Methionine [periplasm] => ADP [cytosol] + H+ [cytosol] + D-Methionine [cytosol] + phosphate [cytosol] | several | - | - | -
L-methionine diffusion extracellular to periplasm | L-methionine [extracellular space] <=> L-methionine [periplasm] | several | - | - | -
magnesium diffusion extracellular to periplasm | magnesium [extracellular space] <=> magnesium [periplasm] | several | - | - | -
magnesium transport via ABC system, periplasmatic | ATP [cytosol] + H2O [cytosol] + magnesium [periplasm] => ADP [cytosol] + H+ [cytosol] + magnesium [cytosol] + phosphate [cytosol] | several | - | - | -
magnesium transport in/out via permease (no H+), periplasmatic | magnesium [cytosol] <=> magnesium [periplasm] | several | - | - | -
Misonidazole Glucuronide diffusion extracellular to periplasm | Misonidazole Glucuronide [extracellular space] <=> Misonidazole Glucuronide [periplasm] | several | - | - | -
Glucuronate transport in via proton symport Misonidazole Glucuronide, periplasmatic | H+ [periplasm] + Misonidazole Glucuronide [periplasm] => H+ [cytosol] + Misonidazole Glucuronide [cytosol] | several | - | - | -
beta-glucuronidase reaction product export Misonidazole, periplasmatic | Misonidazole [cytosol] => Misonidazole [periplasm] | several | - | - | -
Misonidazole diffusion extracellular to periplasm | Misonidazole [extracellular space] <=> Misonidazole [periplasm] | several | - | - | -
Menaquinone Secretion/ Uptake (Menaquinone 8), periplasmatic | Menaquinone 8 [cytosol] <=> Menaquinone 8 [periplasm] | several | - | - | -
Menaquinone 8 diffusion extracellular to periplasm | Menaquinone 8 [extracellular space] <=> Menaquinone 8 [periplasm] | several | - | - | -
Mn2+ diffusion extracellular to periplasm | Mn2+ [extracellular space] <=> Mn2+ [periplasm] | several | - | - | -
manganese transport via ABC system, periplasmatic | ATP [cytosol] + H2O [cytosol] + Mn2+ [periplasm] => ADP [cytosol] + H+ [cytosol] + Mn2+ [cytosol] + phosphate [cytosol] | several | - | - | -
manganese transport in via proton symport, periplasmatic | H+ [periplasm] + Mn2+ [periplasm] => H+ [cytosol] + Mn2+ [cytosol] | several | - | - | -
D-Mannitol diffusion extracellular to periplasm | D-Mannitol [extracellular space] <=> D-Mannitol [periplasm] | several | - | - | -
mannitol transport via PEP:Pyr PTS, periplasmatic | D-Mannitol [periplasm] + Phosphoenolpyruvate [cytosol] => D-Mannitol 1-phosphate [cytosol] + Pyruvate [cytosol] | several | - | - | -
3-(n-Morpholino)Propanesulfonic Acid diffusion extracellular to periplasm | 3-(n-Morpholino)Propanesulfonic Acid [extracellular space] <=> 3-(n-Morpholino)Propanesulfonic Acid [periplasm] | several | - | - | -
MOPS transport via ABC system, periplasmatic | ATP [cytosol] + H2O [cytosol] + 3-(n-Morpholino)Propanesulfonic Acid [periplasm] => ADP [cytosol] + H+ [cytosol] + 3-(n-Morpholino)Propanesulfonic Acid [cytosol] + phosphate [cytosol] | several | - | - | -

Subsystem: Transport, periplasmatic